One subsystem of SRR9205697.asm1 (Gibbons-Lab/2021_microbiome_course_data), a genome-scale metabolic model of an organism or community that the file does not name: 10 reactions and 6 genes.
The model file names no subsystems; reactions are grouped by the subsystem or pathway that their identifiers have in BiGG, VMH, KEGG or MetaCyc, so a group may be only a fragment of its pathway.

- Guanosine 3 phosphate + H2O <-> Guanosine + Phosphate in the cytosol. 3  nucleotidase  guanosine 3  phosphate (EC 3.1.3.6), encoded by k141_18_344. Rhea 27862, 27863; KEGG R02148; MetaNetX MNXR94936.
- ATP + Deoxycytidine -> ADP + DCMP + H+ in the cytosol. Deoxycytidine kinase (EC 2.7.1.145, 2.7.1.213, 2.7.1.74), encoded by k141_29_32. Rhea 46040, 46041; KEGG R01666; MetaNetX MNXR95433.
- ATP + Deoxyinosine -> ADP + DIMP C10H12N4O7P + H+ in the cytosol. Deoxyinosine kinase, encoded by k141_5_38. MetaNetX MNXR97464.
- GTP + Nicotinamide adenine dinucleotide -> GDP + H+ + Nicotinamide adenine dinucleotide phosphate in the cytosol. NAD kinase  GTP (EC 2.7.1.23), encoded by k141_36_16. MetaNetX MNXR101883.
- DATP + Nicotinamide adenine dinucleotide -> DADP + H+ + Nicotinamide adenine dinucleotide phosphate in the cytosol. NAD kinase  dATP (EC 2.7.1.23), encoded by k141_36_16. MetaNetX MNXR101884.
- DGTP + Nicotinamide adenine dinucleotide -> DGDP + H+ + Nicotinamide adenine dinucleotide phosphate in the cytosol. NAD kinase  dGTP (EC 2.7.1.23), encoded by k141_36_16. MetaNetX MNXR101885.
- DCTP + Nicotinamide adenine dinucleotide -> DCDP + H+ + Nicotinamide adenine dinucleotide phosphate in the cytosol. NAD kinase  dCTP (EC 2.7.1.23), encoded by k141_36_16. MetaNetX MNXR101886.
- DTTP + Nicotinamide adenine dinucleotide -> DTDP + H+ + Nicotinamide adenine dinucleotide phosphate in the cytosol. NAD kinase  dTTP (EC 2.7.1.23), encoded by k141_36_16. MetaNetX MNXR101887.
- ATP + N2-Formyl-N1-(5-phospho-D-ribosyl)glycinamide + L-Glutamine + H2O -> ADP + 2-(Formamido)-N1-(5-phospho-D-ribosyl)acetamidine + L-Glutamate + 2 H+ + Phosphate in the cytosol. Phosphoribosylformylglycinamidine synthase (EC 6.3.5.3), encoded by k141_8_15. Rhea 17129, 17130; MetaNetX MNXR138721.
- ATP + 2-(Formamido)-N1-(5-phospho-D-ribosyl)acetamidine -> ADP + 5-amino-1-(5-phospho-D-ribosyl)imidazole + H+ + Phosphate in the cytosol. Phosphoribosylaminoimidazole synthetase (EC 6.3.3.1), encoded by k141_8_18. Rhea 23032, 23033; MetaNetX MNXR138720.

Subsystem: Nucleotides and nucleic acids